One subsystem of D2M19 (sirno/niche_expansion_data), a genome-scale metabolic model of an organism or community that the file does not name: 161 reactions and 24 genes (part 1 of 2).
The model file names no subsystems; reactions are grouped by the subsystem or pathway that their identifiers have in BiGG, VMH, KEGG or MetaCyc, so a group may be only a fragment of its pathway.

reaction | equation | compartment | EC | gene rule | PMID
2-acyl-glycerophospho-ethanolamine acyltransferase (n-C12:0) | 2-Acyl-sn-glycero-3-phosphoethanolamine (n-C12:0) + ATP + Dodecanoate (n-C12:0) -> AMP + Phosphatidylethanolamine (didodecanoyl, n-C12:0) + Diphosphate | cytosol | - | SEED_fig_6666666_289150_peg_585 | -
2-acyl-glycerophospho-ethanolamine acyltransferase (n-C14:0) | 2-Acyl-sn-glycero-3-phosphoethanolamine (n-C14:0) + ATP + Tetradecanoate (n-C14:0) -> AMP + Phosphatidylethanolamine (ditetradecanoyl, n-C14:0) + Diphosphate | cytosol | - | SEED_fig_6666666_289150_peg_585 | -
2-acyl-glycerophospho-ethanolamine acyltransferase (n-C14:1) | 2-Acyl-sn-glycero-3-phosphoethanolamine (n-C14:1) + ATP + Tetradecenoate (n-C14:1) -> AMP + Phosphatidylethanolamine (ditetradec-7-enoyl, n-C14:1) + Diphosphate | cytosol | - | SEED_fig_6666666_289150_peg_585 | -
2-acyl-glycerophospho-ethanolamine acyltransferase (n-C16:1) | 2-Acyl-sn-glycero-3-phosphoethanolamine (n-C16:1) + ATP + Hexadecenoate (n-C16:1) -> AMP + Phosphatidylethanolamine (dihexadec-9enoyl, n-C16:1) + Diphosphate | cytosol | - | SEED_fig_6666666_289150_peg_585 | -
2-acyl-glycerophospho-ethanolamine acyltransferase (n-C18:1) | 2-Acyl-sn-glycero-3-phosphoethanolamine (n-C18:1) + ATP + Octadecenoate (n-C18:1) -> AMP + Phosphatidylethanolamine (dioctadec-11-enoyl, n-C18:1) + Diphosphate | cytosol | - | SEED_fig_6666666_289150_peg_585 | -
2-acyl-glycerophospho-glycerol acyltransferase (n-C12:0) | 2-Acyl-sn-glycero-3-phosphoglycerol (n-C12:0) + ATP + Dodecanoate (n-C12:0) -> AMP + Phosphatidylglycerol (didodecanoyl, n-C12:0) + Diphosphate | cytosol | - | SEED_fig_6666666_289150_peg_585 | -
2-acyl-glycerophospho-glycerol acyltransferase (n-C14:0) | 2-Acyl-sn-glycero-3-phosphoglycerol (n-C14:0) + ATP + Tetradecanoate (n-C14:0) -> AMP + Phosphatidylglycerol (ditetradecanoyl, n-C14:0) + Diphosphate | cytosol | - | SEED_fig_6666666_289150_peg_585 | -
2-acyl-glycerophospho-glycerol acyltransferase (n-C14:1) | 2-Acyl-sn-glycero-3-phosphoglycerol (n-C14:1) + ATP + Tetradecenoate (n-C14:1) -> AMP + Phosphatidylglycerol (ditetradec-7-enoyl, n-C14:1) + Diphosphate | cytosol | - | SEED_fig_6666666_289150_peg_585 | -
2-acyl-glycerophospho-glycerol acyltransferase (n-C16:1) | 2-Acyl-sn-glycero-3-phosphoglycerol (n-C16:1) + ATP + Hexadecenoate (n-C16:1) -> AMP + Phosphatidylglycerol (dihexadec-9-enoyl, n-C16:1) + Diphosphate | cytosol | - | SEED_fig_6666666_289150_peg_585 | -
2-acyl-glycerophospho-glycerol acyltransferase (n-C18:1) | 2-Acyl-sn-glycero-3-phosphoglycerol (n-C18:1) + ATP + Octadecenoate (n-C18:1) -> AMP + Phosphatidylglycerol (dioctadec-11-enoyl, n-C18:1) + Diphosphate | cytosol | - | SEED_fig_6666666_289150_peg_585 | -
Acyl-(acyl carrier protein):phosphate acyltransferase (C12:0) | Dodecanoyl-ACP (n-C12:0ACP) + H+ + Phosphate -> Acyl carrier protein + Dodecanoly-phosphate (n-C12:0) | cytosol | - | SEED_fig_6666666_289150_peg_1918 or (SEED_fig_6666666_289150_peg_1915 and SEED_fig_6666666_289150_peg_1918) | -
Acyl-phosphate:glycerol-3-phosphate acyltransferase (C12:0) | Dodecanoly-phosphate (n-C12:0) + Glycerol 3-phosphate -> 1-dodecanoyl-sn-glycerol 3-phosphate + H+ + Phosphate | cytosol | - | SEED_fig_6666666_289150_peg_33 | -
1-tetradecanoyl-sn-glycerol 3-phosphate O-acyltransferase (n-C12:0) | 1-dodecanoyl-sn-glycerol 3-phosphate + Dodecanoyl-ACP (n-C12:0ACP) -> Acyl carrier protein + 1,2-didodecanoyl-sn-glycerol 3-phosphate | cytosol | 2.3.1.51 | SEED_fig_6666666_289150_peg_2103 or SEED_fig_6666666_289150_peg_842 | -
CDP-diacylglycerol synthetase (n-C12:0) | CTP + H+ + 1,2-didodecanoyl-sn-glycerol 3-phosphate -> CDP-1,2-didodecanoylglycerol + Diphosphate | cytosol | 2.7.7.41 | SEED_fig_6666666_289150_peg_2622 | -
Phosphatidylglycerol synthase (n-C12:0) | CDP-1,2-didodecanoylglycerol + Glycerol 3-phosphate -> CMP + H+ + Phosphatidylglycerophosphate (didodecanoyl, n-C12:0) | cytosol | 2.7.8.5 | SEED_fig_6666666_289150_peg_3378 or SEED_fig_6666666_289150_peg_3837 | -
Phosphatidylglycerol phosphate phosphatase (n-C14:0) | H2O + Phosphatidylglycerophosphate (didodecanoyl, n-C12:0) -> Phosphatidylglycerol (didodecanoyl, n-C12:0) + Phosphate | cytosol | 3.1.3.27 | SEED_fig_6666666_289150_peg_1249 | -
Phosphatidylserine syntase (n-C12:0) | CDP-1,2-didodecanoylglycerol + L-Serine -> CMP + H+ + Phosphatidylserine (didodecanoyl, n-C12:0) | cytosol | 2.7.8.8 | SEED_fig_6666666_289150_peg_1286 | -
Phosphatidylserine decarboxylase (n-C12:0) | H+ + Phosphatidylserine (didodecanoyl, n-C12:0) -> CO2 + Phosphatidylethanolamine (didodecanoyl, n-C12:0) | cytosol | 4.1.1.65 | SEED_fig_6666666_289150_peg_2972 | -
Acyl-(acyl carrier protein):phosphate acyltransferase (C14:0) | H+ + Myristoyl-ACP (n-C14:0ACP) + Phosphate -> Acyl carrier protein + Tetradecanoyl-phosphate (n-C14:0) | cytosol | - | SEED_fig_6666666_289150_peg_1918 or (SEED_fig_6666666_289150_peg_1915 and SEED_fig_6666666_289150_peg_1918) | -
Acyl-phosphate:glycerol-3-phosphate acyltransferase (C14:0) | Glycerol 3-phosphate + Tetradecanoyl-phosphate (n-C14:0) -> 1-tetradecanoyl-sn-glycerol 3-phosphate + H+ + Phosphate | cytosol | - | SEED_fig_6666666_289150_peg_33 | -
1-tetradecanoyl-sn-glycerol 3-phosphate O-acyltransferase (n-C14:0) | 1-tetradecanoyl-sn-glycerol 3-phosphate + Myristoyl-ACP (n-C14:0ACP) -> Acyl carrier protein + 1,2-ditetradecanoyl-sn-glycerol 3-phosphate | cytosol | 2.3.1.51 | SEED_fig_6666666_289150_peg_2103 | -
CDP-diacylglycerol synthetase (n-C14:0) | CTP + H+ + 1,2-ditetradecanoyl-sn-glycerol 3-phosphate -> CDP-1,2-ditetradecanoylglycerol + Diphosphate | cytosol | 2.7.7.41 | - | -
Phosphatidylglycerol synthase (n-C14:0) | CDP-1,2-ditetradecanoylglycerol + Glycerol 3-phosphate -> CMP + H+ + Phosphatidylglycerophosphate (ditetradecanoyl, n-C14:0) | cytosol | - | SEED_fig_6666666_289150_peg_3378 or SEED_fig_6666666_289150_peg_3837 | -
Phosphatidylserine syntase (n-C14:0) | CDP-1,2-ditetradecanoylglycerol + L-Serine -> CMP + H+ + Phosphatidylserine (ditetradecanoyl, n-C14:0) | cytosol | - | - | -
Phosphatidylserine decarboxylase (n-C14:0) | H+ + Phosphatidylserine (ditetradecanoyl, n-C14:0) -> CO2 + Phosphatidylethanolamine (ditetradecanoyl, n-C14:0) | cytosol | - | - | -
Acyl-(acyl carrier protein):phosphate acyltransferase (C14:1) | H+ + Phosphate + Cis-tetradec-7-enoyl-[acyl-carrier protein] (n-C14:1) -> Acyl carrier protein + Tetradecanoyl-phosphate (n-C14:1) | cytosol | - | SEED_fig_6666666_289150_peg_1918 or (SEED_fig_6666666_289150_peg_1915 and SEED_fig_6666666_289150_peg_1918) | -
Acyl-phosphate:glycerol-3-phosphate acyltransferase (C14:1) | Glycerol 3-phosphate + Tetradecanoyl-phosphate (n-C14:1) -> 1-tetradec-7-enoyl-sn-glycerol 3-phosphate + H+ + Phosphate | cytosol | - | SEED_fig_6666666_289150_peg_33 | -
1-tetradec-7-enoyl-sn-glycerol 3-phosphate O-acyltransferase (n-C14:1) | 1-tetradec-7-enoyl-sn-glycerol 3-phosphate + Cis-tetradec-7-enoyl-[acyl-carrier protein] (n-C14:1) -> Acyl carrier protein + 1,2-ditetradec-7-enoyl-sn-glycerol 3-phosphate | cytosol | 2.3.1.51 | - | -
CDP-diacylglycerol synthetase (n-C14:1) | CTP + H+ + 1,2-ditetradec-7-enoyl-sn-glycerol 3-phosphate -> CDP-1,2-ditetradec-7-enoylglycerol + Diphosphate | cytosol | 2.7.7.41 | - | -
Phosphatidylglycerol synthase (n-C14:1) | CDP-1,2-ditetradec-7-enoylglycerol + Glycerol 3-phosphate -> CMP + H+ + Phosphatidylglycerophosphate (ditetradec-7-enoyl, n-C14:1) | cytosol | - | SEED_fig_6666666_289150_peg_3378 or SEED_fig_6666666_289150_peg_3837 | -
Phosphatidylserine syntase (n-C14:1) | CDP-1,2-ditetradec-7-enoylglycerol + L-Serine -> CMP + H+ + Phosphatidylserine (ditetradec-7-enoyl, n-C14:1) | cytosol | - | - | -
Phosphatidylserine decarboxylase (n-C14:1) | H+ + Phosphatidylserine (ditetradec-7-enoyl, n-C14:1) -> CO2 + Phosphatidylethanolamine (ditetradec-7-enoyl, n-C14:1) | cytosol | - | - | -
Acyl-(acyl carrier protein):phosphate acyltransferase (C16:0) | H+ + Palmitoyl-ACP (n-C16:0ACP) + Phosphate -> Acyl carrier protein + Hexadecanoyl-phosphate (n-C16:0) | cytosol | - | SEED_fig_6666666_289150_peg_1918 or (SEED_fig_6666666_289150_peg_1915 and SEED_fig_6666666_289150_peg_1918) | -
Acyl-phosphate:glycerol-3-phosphate acyltransferase (C16:0) | Glycerol 3-phosphate + Hexadecanoyl-phosphate (n-C16:0) -> 1-hexadecanoyl-sn-glycerol 3-phosphate + H+ + Phosphate | cytosol | - | SEED_fig_6666666_289150_peg_33 | -
1-hexadecanoyl-sn-glycerol 3-phosphate O-acyltransferase (n-C16:0) | 1-hexadecanoyl-sn-glycerol 3-phosphate + Palmitoyl-ACP (n-C16:0ACP) -> Acyl carrier protein + 1,2-dihexadecanoyl-sn-glycerol 3-phosphate | cytosol | 2.3.1.51 | SEED_fig_6666666_289150_peg_2103 or SEED_fig_6666666_289150_peg_842 | -
CDP-diacylglycerol synthetase (n-C16:0) | CTP + H+ + 1,2-dihexadecanoyl-sn-glycerol 3-phosphate -> CDP-1,2-dihexadecanoylglycerol + Diphosphate | cytosol | 2.7.7.41 | SEED_fig_6666666_289150_peg_2622 | -
Phosphatidylglycerol synthase (n-C16:0) | CDP-1,2-dihexadecanoylglycerol + Glycerol 3-phosphate -> CMP + H+ + Phosphatidylglycerophosphate (dihexadecanoyl, n-C16:0) | cytosol | 2.7.8.5 | SEED_fig_6666666_289150_peg_3378 or SEED_fig_6666666_289150_peg_3837 | -
Phosphatidylglycerol phosphate phosphatase (n-C16:0) | H2O + Phosphatidylglycerophosphate (dihexadecanoyl, n-C16:0) -> Phosphatidylglycerol (dihexadecanoyl, n-C16:0) + Phosphate | cytosol | 3.1.3.27 | SEED_fig_6666666_289150_peg_1249 | -
Phosphatidylserine syntase (n-C16:0) | CDP-1,2-dihexadecanoylglycerol + L-Serine -> CMP + H+ + Phosphatidylserine (dihexadecanoyl, n-C16:0) | cytosol | 2.7.8.8 | SEED_fig_6666666_289150_peg_1286 | -
Phosphatidylserine decarboxylase (n-C16:0) | H+ + Phosphatidylserine (dihexadecanoyl, n-C16:0) -> CO2 + Phosphatidylethanolamine (dihexadecanoyl, n-C16:0) | cytosol | 4.1.1.65 | SEED_fig_6666666_289150_peg_2972 | -
Acyl-(acyl carrier protein):phosphate acyltransferase (C16:1) | H+ + Cis-hexadec-9-enoyl-[acyl-carrier protein] (n-C16:1) + Phosphate -> Acyl carrier protein + Hexadecanoyl-phosphate (n-C16:1) | cytosol | - | SEED_fig_6666666_289150_peg_1918 or (SEED_fig_6666666_289150_peg_1915 and SEED_fig_6666666_289150_peg_1918) | -
Acyl-phosphate:glycerol-3-phosphate acyltransferase (C16:1) | Glycerol 3-phosphate + Hexadecanoyl-phosphate (n-C16:1) -> 1-hexadec-9-enoyl-sn-glycerol 3-phosphate + H+ + Phosphate | cytosol | - | SEED_fig_6666666_289150_peg_33 | -
1-hexadec-7-enoyl-sn-glycerol 3-phosphate O-acyltransferase (n-C16:1) | 1-hexadec-9-enoyl-sn-glycerol 3-phosphate + Cis-hexadec-9-enoyl-[acyl-carrier protein] (n-C16:1) -> Acyl carrier protein + 1,2-dihexadec-9-enoyl-sn-glycerol 3-phosphate | cytosol | 2.3.1.51 | SEED_fig_6666666_289150_peg_2103 or SEED_fig_6666666_289150_peg_842 | -
CDP-diacylglycerol synthetase (n-C16:1) | CTP + H+ + 1,2-dihexadec-9-enoyl-sn-glycerol 3-phosphate -> CDP-1,2-dihexadec-9-enoylglycerol + Diphosphate | cytosol | 2.7.7.41 | SEED_fig_6666666_289150_peg_2622 | -
Phosphatidylglycerol synthase (n-C16:1) | CDP-1,2-dihexadec-9-enoylglycerol + Glycerol 3-phosphate -> CMP + H+ + Phosphatidylglycerophosphate (dihexadec-9-enoyl, n-C16:1) | cytosol | 2.7.8.5 | SEED_fig_6666666_289150_peg_3378 or SEED_fig_6666666_289150_peg_3837 | -
Phosphatidylglycerol phosphate phosphatase (n-C16:1) | H2O + Phosphatidylglycerophosphate (dihexadec-9-enoyl, n-C16:1) -> Phosphatidylglycerol (dihexadec-9-enoyl, n-C16:1) + Phosphate | cytosol | 3.1.3.27 | SEED_fig_6666666_289150_peg_1249 | -
Phosphatidylserine syntase (n-C16:1) | CDP-1,2-dihexadec-9-enoylglycerol + L-Serine -> CMP + H+ + Phosphatidylserine (dihexadec-9-enoyl, n-C16:1) | cytosol | 2.7.8.8 | SEED_fig_6666666_289150_peg_1286 | -
Phosphatidylserine decarboxylase (n-C16:1) | H+ + Phosphatidylserine (dihexadec-9-enoyl, n-C16:1) -> CO2 + Phosphatidylethanolamine (dihexadec-9enoyl, n-C16:1) | cytosol | 4.1.1.65 | SEED_fig_6666666_289150_peg_2972 | -
Acyl-(acyl carrier protein):phosphate acyltransferase (C18:0) | H+ + Octadecanoyl-ACP (n-C18:0ACP) + Phosphate -> Acyl carrier protein + Octadecanoyl-phosphate (n-C18:0) | cytosol | - | SEED_fig_6666666_289150_peg_1918 or (SEED_fig_6666666_289150_peg_1915 and SEED_fig_6666666_289150_peg_1918) | -
Acyl-phosphate:glycerol-3-phosphate acyltransferase (C18:0) | Glycerol 3-phosphate + Octadecanoyl-phosphate (n-C18:0) -> 1-octadecanoyl-sn-glycerol 3-phosphate + H+ + Phosphate | cytosol | - | SEED_fig_6666666_289150_peg_33 | -
1-octadecanoyl-sn-glycerol 3-phosphate O-acyltransferase (n-C18:0) | 1-octadecanoyl-sn-glycerol 3-phosphate + Octadecanoyl-ACP (n-C18:0ACP) -> Acyl carrier protein + 1,2-dioctadecanoyl-sn-glycerol 3-phosphate | cytosol | 2.3.1.51 | SEED_fig_6666666_289150_peg_2103 or SEED_fig_6666666_289150_peg_842 | -
CDP-diacylglycerol synthetase (n-C18:0) | CTP + H+ + 1,2-dioctadecanoyl-sn-glycerol 3-phosphate -> CDP-1,2-dioctadecanoylglycerol + Diphosphate | cytosol | 2.7.7.41 | SEED_fig_6666666_289150_peg_2622 | -
Phosphatidylglycerol synthase (n-C18:0) | CDP-1,2-dioctadecanoylglycerol + Glycerol 3-phosphate -> CMP + H+ + Phosphatidylglycerophosphate (dioctadecanoyl, n-C18:0) | cytosol | 2.7.8.5 | SEED_fig_6666666_289150_peg_3378 or SEED_fig_6666666_289150_peg_3837 | -
Phosphatidylglycerol phosphate phosphatase (n-C18:0) | H2O + Phosphatidylglycerophosphate (dioctadecanoyl, n-C18:0) -> Phosphatidylglycerol (dioctadecanoyl, n-C18:0) + Phosphate | cytosol | 3.1.3.27 | SEED_fig_6666666_289150_peg_1249 | -
Phosphatidylserine syntase (n-C18:0) | CDP-1,2-dioctadecanoylglycerol + L-Serine -> CMP + H+ + Phosphatidylserine (dioctadecanoyl, n-C18:0) | cytosol | 2.7.8.8 | SEED_fig_6666666_289150_peg_1286 | -
Phosphatidylserine decarboxylase (n-C18:0) | H+ + Phosphatidylserine (dioctadecanoyl, n-C18:0) -> CO2 + Phosphatidylethanolamine (dioctadecanoyl, n-C18:0) | cytosol | 4.1.1.65 | SEED_fig_6666666_289150_peg_2972 | -
Acyl-(acyl carrier protein):phosphate acyltransferase (C18:1) | H+ + Cis-octadec-11-enoyl-[acyl-carrier protein] (n-C18:1) + Phosphate -> Acyl carrier protein + Octadecanoyl-phosphate (n-C18:1) | cytosol | - | SEED_fig_6666666_289150_peg_1918 or (SEED_fig_6666666_289150_peg_1915 and SEED_fig_6666666_289150_peg_1918) | -
Acyl-phosphate:glycerol-3-phosphate acyltransferase (C18:1) | Glycerol 3-phosphate + Octadecanoyl-phosphate (n-C18:1) -> 1-octadec-11-enoyl-sn-glycerol 3-phosphate + H+ + Phosphate | cytosol | - | SEED_fig_6666666_289150_peg_33 | -
1-octadec-7-enoyl-sn-glycerol 3-phosphate O-acyltransferase (n-C18:1) | 1-octadec-11-enoyl-sn-glycerol 3-phosphate + Cis-octadec-11-enoyl-[acyl-carrier protein] (n-C18:1) -> Acyl carrier protein + 1,2-dioctadec-11-enoyl-sn-glycerol 3-phosphate | cytosol | 2.3.1.51 | SEED_fig_6666666_289150_peg_2103 or SEED_fig_6666666_289150_peg_842 | -
CDP-diacylglycerol synthetase (n-C18:1) | CTP + H+ + 1,2-dioctadec-11-enoyl-sn-glycerol 3-phosphate -> CDP-1,2-dioctadec-11-enoylglycerol + Diphosphate | cytosol | 2.7.7.41 | SEED_fig_6666666_289150_peg_2622 | -
Phosphatidylglycerol synthase (n-C18:1) | CDP-1,2-dioctadec-11-enoylglycerol + Glycerol 3-phosphate -> CMP + H+ + Phosphatidylglycerophosphate (dioctadec-11-enoyl, n-C18:1) | cytosol | 2.7.8.5 | SEED_fig_6666666_289150_peg_3378 or SEED_fig_6666666_289150_peg_3837 | -
Phosphatidylglycerol phosphate phosphatase (n-C18:1) | H2O + Phosphatidylglycerophosphate (dioctadec-11-enoyl, n-C18:1) -> Phosphatidylglycerol (dioctadec-11-enoyl, n-C18:1) + Phosphate | cytosol | 3.1.3.27 | SEED_fig_6666666_289150_peg_1249 | -
Phosphatidylserine syntase (n-C18:1) | CDP-1,2-dioctadec-11-enoylglycerol + L-Serine -> CMP + H+ + Phosphatidylserine (dioctadec-11-enoyl, n-C18:1) | cytosol | 2.7.8.8 | SEED_fig_6666666_289150_peg_1286 | -
Phosphatidylserine decarboxylase (n-C18:1) | H+ + Phosphatidylserine (dioctadec-11-enoyl, n-C18:1) -> CO2 + Phosphatidylethanolamine (dioctadec-11-enoyl, n-C18:1) | cytosol | 4.1.1.65 | SEED_fig_6666666_289150_peg_2972 | -
Glycerophosphodiester phosphodiesterase (Glycerophosphocholine) | Sn-Glycero-3-phosphocholine + H2O -> Choline + Glycerol 3-phosphate + H+ | cytosol | 3.1.4.46 | SEED_fig_6666666_289150_peg_1986 | -
Glycerol-3-phosphate acyltransferase (C12:0) | Dodecanoyl-ACP (n-C12:0ACP) + Glycerol 3-phosphate -> 1-dodecanoyl-sn-glycerol 3-phosphate + Acyl carrier protein | cytosol | 2.3.1.15 | SEED_fig_6666666_289150_peg_1915 or SEED_fig_6666666_289150_peg_2255 | -
Glycerol-3-phosphate acyltransferase (C14:0) | Glycerol 3-phosphate + Myristoyl-ACP (n-C14:0ACP) -> 1-tetradecanoyl-sn-glycerol 3-phosphate + Acyl carrier protein | cytosol | 2.3.1.15 | SEED_fig_6666666_289150_peg_1915 | -
Glycerol-3-phosphate acyltransferase (C14:1) | Glycerol 3-phosphate + Cis-tetradec-7-enoyl-[acyl-carrier protein] (n-C14:1) -> 1-tetradec-7-enoyl-sn-glycerol 3-phosphate + Acyl carrier protein | cytosol | 2.3.1.15 | SEED_fig_6666666_289150_peg_1915 | -
Glycerol-3-phosphate acyltransferase (C16:0) | Glycerol 3-phosphate + Palmitoyl-ACP (n-C16:0ACP) -> 1-hexadecanoyl-sn-glycerol 3-phosphate + Acyl carrier protein | cytosol | 2.3.1.15 | SEED_fig_6666666_289150_peg_1915 or SEED_fig_6666666_289150_peg_2255 or SEED_fig_6666666_289150_peg_976 | -
Glycerol-3-phosphate acyltransferase (C16:1) | Glycerol 3-phosphate + Cis-hexadec-9-enoyl-[acyl-carrier protein] (n-C16:1) -> 1-hexadec-9-enoyl-sn-glycerol 3-phosphate + Acyl carrier protein | cytosol | 2.3.1.15 | SEED_fig_6666666_289150_peg_1915 or SEED_fig_6666666_289150_peg_2255 or SEED_fig_6666666_289150_peg_976 | -
Glycerol-3-phosphate acyltransferase (C18:0) | Glycerol 3-phosphate + Octadecanoyl-ACP (n-C18:0ACP) -> 1-octadecanoyl-sn-glycerol 3-phosphate + Acyl carrier protein | cytosol | 2.3.1.15 | SEED_fig_6666666_289150_peg_1915 or SEED_fig_6666666_289150_peg_2255 or SEED_fig_6666666_289150_peg_976 | -
Glycerol-3-phosphate acyltransferase (C18:1) | Glycerol 3-phosphate + Cis-octadec-11-enoyl-[acyl-carrier protein] (n-C18:1) -> 1-octadec-11-enoyl-sn-glycerol 3-phosphate + Acyl carrier protein | cytosol | 2.3.1.15 | SEED_fig_6666666_289150_peg_1915 or SEED_fig_6666666_289150_peg_2255 or SEED_fig_6666666_289150_peg_976 | -
Glycerol-3-phosphate dehydrogenase (NAD) | Glycerol 3-phosphate + NAD+ <-> Dihydroxyacetone phosphate + H+ + NADH | cytosol | 1.1.1.94 | SEED_fig_6666666_289150_peg_2924 | -
Glycerol 3 phosphate dehydrogenase  menaquinone 7 | Glycerol 3-phosphate + Menaquinone 7 -> Dihydroxyacetone phosphate + Menaquinol 7 | cytosol | - | SEED_fig_6666666_289150_peg_1367 | -
Glycerophosphodiester phosphodiesterase (Glycerophosphoserine) | Glycerophosphoserine + H2O -> Glycerol 3-phosphate + H+ + L-Serine | cytosol | 3.1.4.46 | SEED_fig_6666666_289150_peg_1986 | -
Glycerophosphodiester phosphodiesterase (Glycerophosphoglycerol) | Glycerophosphoglycerol + H2O -> Glycerol + Glycerol 3-phosphate + H+ | cytosol | 3.1.4.46 | SEED_fig_6666666_289150_peg_1986 | -
Glycerophosphodiester phosphodiesterase (Glycerophosphoinositol) | Sn-Glycero-3-phospho-1-inositol + H2O -> Glycerol 3-phosphate + H+ + Myo-Inositol | cytosol | 3.1.4.44 | SEED_fig_6666666_289150_peg_1986 | -
Lysophospholipase L2 (2-acylglycerophosphoethanolamine, n-C16:0) | 2-Acyl-sn-glycero-3-phosphoethanolamine (n-C16:0) + H2O -> Sn-Glycero-3-phosphoethanolamine + H+ + Hexadecanoate (n-C16:0) | cytosol | 3.1.1.5 | SEED_fig_6666666_289150_peg_975 | -
Glycerophosphodiester phosphodiesterase (Glycerophosphoethanolamine) | Sn-Glycero-3-phosphoethanolamine + H2O -> Ethanolamine + Glycerol 3-phosphate + H+ | cytosol | 3.1.4.46 | SEED_fig_6666666_289150_peg_1986 or SEED_fig_6666666_289150_peg_609 | -
2-acyl-glycerophospho-ethanolamine acyltransferase (n-C16:0) | 2-Acyl-sn-glycero-3-phosphoethanolamine (n-C16:0) + ATP + Hexadecanoate (n-C16:0) -> AMP + Phosphatidylethanolamine (dihexadecanoyl, n-C16:0) + Diphosphate | cytosol | 2.3.1.40 | SEED_fig_6666666_289150_peg_585 | -
2-acyl-glycerophospho-glycerol acyltransferase (n-C16:0) | 2-Acyl-sn-glycero-3-phosphoglycerol (n-C16:0) + ATP + Hexadecanoate (n-C16:0) -> AMP + Phosphatidylglycerol (dihexadecanoyl, n-C16:0) + Diphosphate | cytosol | - | SEED_fig_6666666_289150_peg_585 | -
Lysophospholipase L2 (2-acylglycerophosphoethanolamine, n-C18:0) | 2-Acyl-sn-glycero-3-phosphoethanolamine (n-C18:0) + H2O -> Sn-Glycero-3-phosphoethanolamine + H+ + Octadecanoate (n-C18:0) | cytosol | 3.1.1.5 | SEED_fig_6666666_289150_peg_975 | -

Subsystem: Glycerophospholipid metabolism